acIB-AMD-6 (joshamilton/Hamilton_acI_2017): Purine metabolism
Organism: an organism or community that the file does not name
10 reactions and 4 genes.
The model file names no subsystems; reactions are grouped by the subsystem or pathway that their identifiers have in BiGG, VMH, KEGG or MetaCyc, so a group may be only a fragment of its pathway.

- Deoxyguanosine ⇌ Guanine + deoxyribose-1-phosphate in the cytosol. Deoxyguanosine:orthophosphate ribosyltransferase (EC 2.4.2.1, 2.4.2.4), encoded by acIB-AMD-6_CDS_578.
- Guanosine ⇌ Guanine + Ribose 1-phosphate in the cytosol. guanosine:orthophosphate ribosyltransferase (EC 2.4.2.1, 2.4.2.15), encoded by acIB-AMD-6_CDS_578.
- Xanthosine ⇌ XAN + Ribose 1-phosphate in the cytosol. Xanthosine:orthophosphate ribosyltransferase (EC 2.4.2.-, 2.4.2.1), encoded by acIB-AMD-6_CDS_578.
- Adenosine ⇌ Adenine + Ribose 1-phosphate in the cytosol. Adenosine:orthophosphate ribosyltransferase (EC 2.4.2.1), encoded by acIB-AMD-6_CDS_578.
- PRPP + Adenine → AMP in the cytosol. AMP:pyrophosphate phosphoribosyltransferase (EC 2.4.2.7, 2.4.2.8), encoded by acIB-AMD-6_CDS_826 or acIB-AMD-6_CDS_1015.
- Deoxyadenosine ⇌ Adenine + deoxyribose-1-phosphate in the cytosol. Deoxyadenosine:orthophosphate ribosyltransferase (EC 2.4.2.1), encoded by acIB-AMD-6_CDS_578.
- Deoxyinosine ⇌ HYXN + deoxyribose-1-phosphate in the cytosol. Deoxyinosine:orthophosphate ribosyltransferase (EC 2.4.2.1, 2.4.2.4), encoded by acIB-AMD-6_CDS_578.
- Inosine ⇌ HYXN + Ribose 1-phosphate in the cytosol. inosine:orthophosphate ribosyltransferase (EC 2.4.2.1, 2.4.2.15), encoded by acIB-AMD-6_CDS_578.
- Deoxyadenosine → Deoxyinosine in the cytosol. Deoxyadenosine aminohydrolase (EC 3.5.4.4), encoded by acIB-AMD-6_CDS_584.
- Adenosine → Inosine in the cytosol. Adenosine aminohydrolase (EC 3.5.4.4), encoded by acIB-AMD-6_CDS_584.

Genes: acIB-AMD-6_CDS_578, acIB-AMD-6_CDS_584, acIB-AMD-6_CDS_826, acIB-AMD-6_CDS_1015